One subsystem of AGORA2 Staphylococcus aureus M1405, a genome-scale metabolic model of Staphylococcus aureus M1405, version 2.01: 6 reactions and 6 genes.

1. D-Fructose 1-Phosphate D-Glyceraldehyde-3-Phosphate-Lyase, EC 4.1.2.13
   D-Fructose 1-phosphate ⇌ Dihydroxyacetone phosphate + D-Glyceraldehyde  (cytosol)
   Genes: WWQ_RS14415
   Rhea 30854; KEGG R02568; MetaNetX MNXR99460

2. Hexokinase (D-Mannose:ATP), EC 2.7.1.1, 2.7.1.7
   ATP + D-Mannose → ADP + H+ + D-Mannose 6-phosphate  (cytosol)
   Rhea 11031; KEGG R01326; MetaNetX MNXR95795

3. Mannose-6-Phosphate Isomerase, EC 5.3.1.8
   D-Mannose 6-phosphate ⇌ D-Fructose 6-phosphate  (cytosol)
   Genes: WWQ_RS16950 or WWQ_RS14505
   KEGG R01819; MetaNetX MNXR101382

4. mannitol-1-phosphate 5-dehydrogenase, EC 1.1.1.17
   D-Mannitol 1-phosphate + NAD+ ⇌ D-Fructose 6-phosphate + H+ + NADH  (cytosol)
   Genes: WWQ_RS14560
   MetaNetX MNXR83262

5. Phosphomannomutase, EC 5.4.2.8
   D-Mannose 1-phosphate ⇌ D-Mannose 6-phosphate  (cytosol)
   Genes: WWQ_RS16195
   Rhea 11143; KEGG R01818; MetaNetX MNXR101729

6. Hexokinase (D-Fructose:ATP), EC 2.7.1.1, 2.7.1.4
   ATP + D-Fructose → ADP + D-Fructose 6-phosphate + H+  (cytosol)
   Genes: WWQ_RS13970
   KEGG R00867; MetaNetX MNXR100614

Genes: WWQ_RS14415, WWQ_RS13970, WWQ_RS14560, WWQ_RS16950, WWQ_RS14505, WWQ_RS16195

Subsystem: Fructose and mannose metabolism